A KEGG organism pathway
Organism: Iamia sp. SCSIO 61187 (Prokaryotes > Bacteria > Actinomycetota > Iamia)
Derived from the reference map by orthology, which does not show that the pathway is active here.

## Reactions
- trans-Cinnamate => cis-3-(3-Carboxyethenyl)-3,5-cyclohexadiene-1,2-diol. trans-Cinnamate + Oxygen + NADH + H+ <=> cis-3-(3-Carboxyethenyl)-3,5-cyclohexadiene-1,2-diol + NAD+ (R06783, EC 1.14.12.19). Catalysed by 3-phenylpropionate/trans-cinnamate dioxygenase ferredoxin component: HC251_16190.
- 2-Oxo-2,3-dihydrofuran-5-acetate => 3-Oxoadipate. 2-Oxo-2,3-dihydrofuran-5-acetate + H2O <=> 3-Oxoadipate (R02991, EC 3.1.1.24). Catalysed by 3-oxoadipate enol-lactonase: HC251_03660, HC251_16700.
- 2-Carboxy-2,5-dihydro-5-oxofuran-2-acetate => 2-Oxo-2,3-dihydrofuran-5-acetate. 2-Carboxy-2,5-dihydro-5-oxofuran-2-acetate <=> 2-Oxo-2,3-dihydrofuran-5-acetate + CO2 (R03470, EC 4.1.1.44). Catalysed by 4-carboxymuconolactone decarboxylase: HC251_06710.
- Phenylpropanoate => cis-3-(Carboxy-ethyl)-3,5-cyclo-hexadiene-1,2-diol. Phenylpropanoate + Oxygen + NADH + H+ <=> cis-3-(Carboxy-ethyl)-3,5-cyclo-hexadiene-1,2-diol + NAD+ (R06782, EC 1.14.12.19). Catalysed by 3-phenylpropionate/trans-cinnamate dioxygenase ferredoxin component: HC251_16190.
- 1-Hydroxymethylnaphthalene => 1-Naphthaldehyde. 1-Hydroxymethylnaphthalene + NAD+ <=> 1-Naphthaldehyde + NADH + H+ (R06917, EC 1.1.1.1). Catalysed by alcohol dehydrogenase, propanol-preferring: HC251_01500, HC251_02640, HC251_14570, HC251_14590.
- (2-Naphthyl)methanol => 2-Naphthaldehyde. (2-Naphthyl)methanol + NAD+ <=> 2-Naphthaldehyde + NADH + H+ (R06927, EC 1.1.1.1). Catalysed by alcohol dehydrogenase, propanol-preferring: HC251_01500, HC251_02640, HC251_14570, HC251_14590.

Name of this pathway: Degradation of aromatic compounds - Iamia sp. SCSIO 61187
KEGG pathway iam01220
Class: Pathway map
